Pathway: Pyruvate metabolism - Streptococcus intermedius B196
KEGG pathway sib00620
Organism: Streptococcus intermedius B196 (Prokaryotes > Bacteria > Bacilli > Streptococcus)
Derived from the reference map by orthology, which does not show that the pathway is active here.
Class: Metabolism > Carbohydrate metabolism

Phosphate acetyltransferase-acetate kinase pathway, acetyl-CoA => acetate (module M00579, complete in this genome)
1) Acetyl-CoA <=> Acetyl phosphate. Acetyl-CoA + Orthophosphate <=> CoA + Acetyl phosphate (R00230, EC 2.3.1.8). Catalysed by phosphate acetyltransferase: pta (SIR_0570).
2) Acetyl phosphate <=> Acetate. ATP + Acetate <=> ADP + Acetyl phosphate (R00315, EC 2.7.2.1). Catalysed by acetate kinase: ackA (SIR_1661).

C4-dicarboxylic acid cycle, NADP - malic enzyme type (module M00172, partly present)
1) Phosphoenolpyruvate => Oxaloacetate. Orthophosphate + Oxaloacetate <=> H2O + Phosphoenolpyruvate + CO2 (R00345, EC 4.1.1.31). Catalysed by phosphoenolpyruvate carboxylase: ppc (SIR_1030).
2) Oxaloacetate <=> (S)-Malate. Reaction R00343. No gene is listed for this step.
3) (S)-Malate <=> Pyruvate + CO2. Reaction R00216. No gene is listed for this step.
4) Pyruvate <=> Phosphoenolpyruvate. ATP + Pyruvate + Orthophosphate <=> AMP + Phosphoenolpyruvate + Diphosphate (R00206, EC 2.7.9.1). Catalysed by pyruvate, orthophosphate dikinase: ppdK (SIR_0920).

Further reactions
Phosphoenolpyruvate => Pyruvate. ATP + Pyruvate <=> ADP + Phosphoenolpyruvate (R00200, EC 2.7.1.40). Catalysed by pyruvate kinase: pyk (SIR_0535).
Acetyl phosphate => Acetate. Acetyl phosphate + H2O <=> Acetate + Orthophosphate (R00317, EC 3.6.1.7). Catalysed by acylphosphatase: acyP (SIR_0367).
Acetyl-CoA + Formate <=> Pyruvate. Acetyl-CoA + Formate <=> CoA + Pyruvate (R00212, EC 2.3.1.54). Catalysed by formate C-acetyltransferase: pfl (SIR_0247).
Acetyl-CoA => Malonyl-CoA. ATP + Acetyl-CoA + HCO3- <=> ADP + Orthophosphate + Malonyl-CoA (R00742, EC 6.4.1.2). Catalysed by acetyl-CoA carboxylase, biotin carboxylase subunit: accC (SIR_1433); acetyl-CoA carboxylase carboxyl transferase subunit alpha: accA (SIR_1431); acetyl-CoA carboxylase carboxyl transferase subunit beta: accD (SIR_1432); acetyl-CoA carboxylase biotin carboxyl carrier protein: accB (SIR_1435).
Oxaloacetate <=> Phosphoenolpyruvate. ATP + Oxaloacetate <=> ADP + Phosphoenolpyruvate + CO2 (R00341, EC 4.1.1.49). Catalysed by phosphoenolpyruvate carboxykinase (ATP): pckA (SIR_1242).
Phosphoenolpyruvate => Pyruvate. Nucleoside triphosphate + Pyruvate <=> NDP + Phosphoenolpyruvate (R02320, EC 2.7.1.40). Catalysed by pyruvate kinase: pyk.
(S)-Malate => (S)-Lactate. (S)-Malate <=> (S)-Lactate + CO2 (R11074, EC 4.1.1.101). Catalysed by malolactic enzyme: mleS (SIR_0584).
(S)-Lactate <=> Pyruvate. (S)-Lactate + NAD+ <=> Pyruvate + NADH + H+ (R00703, EC 1.1.1.27). Catalysed by L-lactate dehydrogenase: ldh (SIR_0813).
Acetaldehyde <=> Acetyl-CoA. Acetaldehyde + CoA + NAD+ <=> Acetyl-CoA + NADH + H+ (R00228, EC 1.2.1.10). Catalysed by acetaldehyde dehydrogenase / alcohol dehydrogenase: adhE (SIR_0086).
Ethanol <=> Acetaldehyde. Ethanol + NAD+ <=> Acetaldehyde + NADH + H+ (R00754, EC 1.1.1.1). Catalysed by acetaldehyde dehydrogenase / alcohol dehydrogenase: adhE; alcohol dehydrogenase, propanol-preferring: adhP (SIR_1424).
(R)-S-Lactoylglutathione => (R)-Lactate. (R)-S-Lactoylglutathione + H2O <=> Glutathione + (R)-Lactate (R01736, EC 3.1.2.6). Catalysed by hydroxyacylglutathione hydrolase: SIR_1102.
(R)-S-Lactoylglutathione <=> Methylglyoxal. (R)-S-Lactoylglutathione <=> Glutathione + Methylglyoxal (R02530, EC 4.4.1.5). Catalysed by lactoylglutathione lyase: lguL (SIR_0629).

Modules complete in this genome
Phosphate acetyltransferase-acetate kinase pathway, acetyl-CoA => acetate (M00579)
